One subsystem of blankName (saracardoso/Metabolic_Models), a genome-scale metabolic model of Homo sapiens: 29 reactions and 25 genes.

- PI pool + UDP-N-acetylglucosamine => H+ + N-acetyl-D-glucosaminylphosphatidylinositol + UDP in the cytosol. MAR08379 (EC 2.4.1.198), encoded by (PIGQ and PIGH and PIGC and PIGA) or HERC3 or PYURF or PIGP or PIGY.
- H2O + N-acetyl-D-glucosaminylphosphatidylinositol => 6-(alpha-D-glucosaminyl)-1-phosphatidyl-1D-myo-inositol + acetate in the cytosol. MAR08380 (EC 3.5.1.89), encoded by PIGL.
- 6-(alpha-D-glucosaminyl)-1-phosphatidyl-1D-myo-inositol + palmitoyl-CoA => CoA + glucosaminyl-acylphosphatidylinositol in the cytosol. MAR08381 (EC 2.3.-.-), encoded by PIGW.
- PI pool + UDP-N-acetylglucosamine => H+ + N-acetyl-D-glucosaminylphosphatidylinositol + UDP in the endoplasmic reticulum. MAR07185 (EC 2.4.1.198), encoded by (PIGQ and PIGH and PIGC and PIGA) or HERC3 or PYURF or PIGP or PIGY.
- H2O + N-acetyl-D-glucosaminylphosphatidylinositol => 6-(alpha-D-glucosaminyl)-1-phosphatidyl-1D-myo-inositol + acetate in the endoplasmic reticulum. MAR07186 (EC 3.5.1.89), encoded by PIGL.
- 6-(alpha-D-glucosaminyl)-1-phosphatidyl-1D-myo-inositol + palmitoyl-CoA => CoA + glucosaminyl-acylphosphatidylinositol in the endoplasmic reticulum. MAR07187 (EC 2.3.-.-), encoded by PIGW.
- dolichyl-phosphate-D-mannose + glucosaminyl-acylphosphatidylinositol => dolichyl-phosphate + H+ + mgacpail heparan sulfate in the endoplasmic reticulum. MAR08383 (EC 2.4.1.-), encoded by PIGM and PIGX.
- dolichyl-phosphate-D-mannose + mgacpail heparan sulfate => dolichyl-phosphate + H+ + m2gacpail heparan sulfate in the endoplasmic reticulum. MAR08384 (EC 2.4.1.-), encoded by PIGV.
- dolichyl-phosphate-D-mannose + m2gacpail heparan sulfate => dolichyl-phosphate + H+ + m3gacpail heparan sulfate in the endoplasmic reticulum. MAR08385 (EC 2.4.1.-), encoded by PIGB.
- m3gacpail heparan sulfate + PE-LD pool => 1,2-diacylglycerol-LD-PE pool + em3gacpail heparan sulfate in the endoplasmic reticulum. MAR08393, encoded by PIGF or PIGO or PIGG.
- em3gacpail heparan sulfate + PE-LD pool => 1,2-diacylglycerol-LD-PE pool + emem2gacpail heparan sulfate in the endoplasmic reticulum. MAR08395, encoded by PIGF or PIGG.
- emem2gacpail heparan sulfate + PE-LD pool => 1,2-diacylglycerol-LD-PE pool + gpi heparan sulfate in the endoplasmic reticulum. MAR08399 (EC 2.7.-.-), encoded by PIGN.
- glycophosphatidylinositol-(GPI)-anchored-protein-precursor + gpi heparan sulfate => gpi_prot heparan sulfate + gpi_sig in the endoplasmic reticulum. MAR08404, encoded by PIGS and PIGU and PIGT and PIGK and GPAA1.
- gpi_prot heparan sulfate + H2O => dgpi_prot heparan sulfate + H+ + palmitate in the endoplasmic reticulum. MAR08405 (EC 3.1.-.-), encoded by PGAP1.
- em3gacpail heparan sulfate + PE-LD pool => 1,2-diacylglycerol-LD-PE pool + em2emgacpail heparan sulfate in the endoplasmic reticulum. MAR08397 (EC 2.7.-.-), encoded by PIGN.
- dolichyl-phosphate-D-mannose + em2emgacpail heparan sulfate => dolichyl-phosphate + H+ + mem2emgacpail heparan sulfate in the endoplasmic reticulum. MAR08390 (EC 2.4.1.-), encoded by PIGZ. Closed in the default model.
- glycophosphatidylinositol-(GPI)-anchored-protein-precursor + mem2emgacpail heparan sulfate => gpi_sig + mem2emgacpail_prot heparan sulfate in the endoplasmic reticulum. MAR08407, encoded by PIGS and PIGU and PIGT and PIGK and GPAA1.
- em2emgacpail heparan sulfate + PE-LD pool => 1,2-diacylglycerol-LD-PE pool + gpi heparan sulfate in the endoplasmic reticulum. MAR08398, encoded by PIGF or PIGG. Closed in the default model.
- em2emgacpail heparan sulfate + glycophosphatidylinositol-(GPI)-anchored-protein-precursor => em2emgacpail_prot heparan sulfate + gpi_sig in the endoplasmic reticulum. MAR08402, encoded by PIGS and PIGU and PIGT and PIGK and GPAA1.
- em2emgacpail_prot heparan sulfate + H2O => dem2emgacpail_prot heparan sulfate + H+ + palmitate in the endoplasmic reticulum. MAR08403 (EC 3.1.-.-), encoded by PGAP1.
- m3gacpail heparan sulfate + PE-LD pool => 1,2-diacylglycerol-LD-PE pool + m2emgacpail heparan sulfate in the endoplasmic reticulum. MAR08394 (EC 2.7.-.-), encoded by PIGN. Closed in the default model.
- dolichyl-phosphate-D-mannose + m2emgacpail heparan sulfate => dolichyl-phosphate + H+ + m3emgacpail heparan sulfate in the endoplasmic reticulum. MAR08389 (EC 2.4.1.-), encoded by PIGZ.
- m3emgacpail heparan sulfate + PE-LD pool => 1,2-diacylglycerol-LD-PE pool + mem2emgacpail heparan sulfate in the endoplasmic reticulum. MAR08401, encoded by PIGF or PIGO or PIGG.
- m2emgacpail heparan sulfate + PE-LD pool => 1,2-diacylglycerol-LD-PE pool + em2emgacpail heparan sulfate in the endoplasmic reticulum. MAR08396, encoded by PIGF or PIGO or PIGG. Closed in the default model.
- glycophosphatidylinositol-(GPI)-anchored-protein-precursor + m3gacpail heparan sulfate => gpi_sig + m3gacpail_prot heparan sulfate in the endoplasmic reticulum. MAR08406, encoded by PIGS and PIGU and PIGT and PIGK and GPAA1.
- m2gacpail heparan sulfate + PE-LD pool => 1,2-diacylglycerol-LD-PE pool + memgacpail heparan sulfate in the endoplasmic reticulum. MAR08392 (EC 2.7.-.-), encoded by PIGN. Closed in the default model.
- dolichyl-phosphate-D-mannose + memgacpail heparan sulfate => dolichyl-phosphate + H+ + m2emgacpail heparan sulfate in the endoplasmic reticulum. MAR08388 (EC 2.4.1.-), encoded by PIGB.
- mgacpail heparan sulfate + PE-LD pool => 1,2-diacylglycerol-LD-PE pool + emgacpail heparan sulfate in the endoplasmic reticulum. MAR08391 (EC 2.7.-.-), encoded by PIGN.
- dolichyl-phosphate-D-mannose + emgacpail heparan sulfate => dolichyl-phosphate + H+ + memgacpail heparan sulfate in the endoplasmic reticulum. MAR08387 (EC 2.4.1.-), encoded by PIGV.

Genes: PIGQ, PIGH, PIGC, PIGA, HERC3, PYURF, PIGP, PIGY, PIGL, PIGW, PIGM, PIGX, PIGV, PIGB, PIGZ, PIGN, PIGF, PIGO, PIGG, PIGS, PIGU, PIGT, PIGK, GPAA1, PGAP1

Subsystem: Glycosylphosphatidylinositol (GPI)-anchor biosynthesis